CC (cumbof/muODE): citrate degradation
Organism: an organism or community that the file does not name
3 reactions and 2 genes.

1. 1-hydroxyphenazine synthase, EC 2.8.3.10
   H+ + NADH + O2 + phenazine-1-carboxylic acid <-> H2O + CO2 + NAD + 1-hydroxyphenazine  (cytosol)
   Genes: CP102277_1_836 and CP102277_1_837

2. (3S)-citryl-CoA oxaloacetate-lyase (acetyl-CoA-forming), EC 4.1.3.34
   (3S)-Citryl-CoA <-> H+ + Acetyl-CoA + Oxaloacetate  (cytosol)
   Genes: CP102277_1_836 and CP102277_1_837

3. Acetyl-CoA:citrate CoA-transferase, EC 2.8.3.10
   H+ + Acetyl-CoA + Citrate -> Acetate + (3S)-Citryl-CoA  (cytosol)
   Genes: CP102277_1_836 and CP102277_1_837

Genes: CP102277_1_836, CP102277_1_837